Organism: Escherichia coli HS
Category: Metabolite Pathway / Metabolic
Propagated by homology from SMP0000845

## Description
D-allose can be used as source of carbon for E.coli. D-allose is imported into E.coli by D-allose ABC transporter without phosphorylation. Allose-6-phosphate isomerase and allulose-6-phosphate 3-epimerase catalyze the remaining reactions resulting in D-allulose 6 phosphate and Beta-D-fructofuranose 6-phosphate respectively. Once Beta D fructofuranose 6-phosphate is synthesized, it can be used in the glycolysis and pyruvatedehydrogenase pathway.

## References
PMID 8265357, PMID 9278503, PMID 16738553, PMID 8576032, PMID 7610040

Pathway: D-Allulose Degradation (SMP0354512, PW360310)